Valine, leucine and isoleucine biosynthesis in Bacteroides nordii (metagenomic species pangenome msp_0054)
Subsystem of Gut microbiome atlas model msp_0054, a genome-scale metabolic model of Bacteroides nordii (metagenomic species pangenome msp_0054). It holds 14 reactions.
The model file names no subsystems; reactions are grouped by the subsystem or pathway that their identifiers have in BiGG, VMH, KEGG or MetaCyc, so a group may be only a fragment of its pathway.

1. rxn00735, EC 1.1.1.85
   NADH + CO2 + 2-Oxobutyrate ⇌ NAD + D-erythro-3-Methylmalate  (cytosol)

2. rxn02751
   H2O + Citraconate ⇌ D-erythro-3-Methylmalate  (cytosol)

3. L-Valine:pyruvate aminotransferase (rxn00904), EC 2.6.1.66
   Pyruvate + L-Valine ⇌ L-Alanine + 3-Methyl-2-oxobutanoate  (cytosol)

4. 3-Carboxy-3-hydroxy-4-methylpentanoate 3-methyl-2-oxobutanoate-lyase (rxn00902), EC 2.3.3.13, 4.1.3.12
   H2O + Acetyl-CoA + 3-Methyl-2-oxobutanoate → CoA + H+ + 2-Isopropylmalate  (cytosol)

5. 2-Isopropylmalate hydro-lyase (rxn02789), EC 4.2.1.33
   2-Isopropylmalate ⇌ H2O + 2-Isopropylmaleate  (cytosol)

6. 3-Isopropylmalate hydro-lyase (rxn02811), EC 4.2.1.33
   3-Isopropylmalate ⇌ H2O + 2-Isopropylmaleate  (cytosol)

7. 3-Isopropylmalate:NAD+ oxidoreductase (rxn03062), EC 1.1.1.85
   NAD + 3-Isopropylmalate ⇌ NADH + H+ + 2-isopropyl-3-oxosuccinate  (cytosol)

8. (R)-2,3-Dihydroxy-3-methylbutanoate:NADP+ oxidoreductase (rxn03068), EC 1.1.1.86
   NADPH + H+ + 2-Oxo-3-hydroxyisovalerate → NADP + 2,3-Dihydroxy-isovalerate  (cytosol)

9. rxn05109, EC 2.3.3.-, 2.3.1.182
   H2O + Pyruvate + Acetyl-CoA → CoA + H+ + D-Citramalate  (cytosol)

10. (R)-2-Methylmalate hydro-lyase (rxn02749), EC 4.2.1.35
   D-Citramalate ⇌ H2O + Citraconate  (cytosol)

11. 2-aceto-2-hydroxybutanoate synthase (rxn08043), EC 4.1.3.18
   Pyruvate + H+ + 2-Oxobutyrate → CO2 + 2-Aceto-2-hydroxybutanoate  (cytosol)

12. (S)-2-Aceto-2-hydroxybutanoate:NADP+ oxidoreductase (isomerizing) (rxn03436), EC 1.1.1.86, 5.4.99.3
   2-Aceto-2-hydroxybutanoate ⇌ (R)-3-Hydroxy-3-methyl-2-oxopentanoate  (cytosol)

13. (R)-2,3-Dihydroxy-3-methylpentanoate:NADP+ oxidoreductase (rxn03435), EC 1.1.1.86
   NADPH + H+ + (R)-3-Hydroxy-3-methyl-2-oxopentanoate → NADP + 2,3-Dihydroxy-3-methylvalerate  (cytosol)

14. (R)-2,3-Dihydroxy-3-methylpentanoate hydro-lyase (rxn03437), EC 4.2.1.9
   2,3-Dihydroxy-3-methylvalerate → H2O + 3MOP  (cytosol)